Cardiolipin Biosynthesis CL(8:0/10:0/a-17:0/i-19:0) (SMP0670341)

Organism: Rattus norvegicus
Category: Metabolite Pathway / Metabolic
Propagated by homology from SMP0228323

Description:
Cardiolipin (CL) is an important component of the inner mitochondrial membrane where it constitutes about 20% of the total lipid composition. It is essential for the optimal function of numerous enzymes that are involved in mitochondrial energy metabolism (Wikipedia). Cardiolipin biosynthesis occurs mainly in the mitochondria, but there also exists an alternative synthesis route for CDP-diacylglycerol that takes place in the endoplasmic reticulum. This second route may supplement this pathway. All membrane-localized enzymes are coloured dark green in the image. First, dihydroxyacetone phosphate (or glycerone phosphate) from glycolysis is used by the cytosolic enzyme glycerol-3-phosphate dehydrogenase [NAD(+)] to synthesize sn-glycerol 3-phosphate. Second, the mitochondrial outer membrane enzyme glycerol-3-phosphate acyltransferase esterifies an acyl-group to the sn-1 position of sn-glycerol 3-phosphate to form 1-acyl-sn-glycerol 3-phosphate (lysophosphatidic acid or LPA). Third, the enzyme 1-acyl-sn-glycerol-3-phosphate acyltransferase converts LPA into phosphatidic acid (PA or 1,2-diacyl-sn-glycerol 3-phosphate) by esterifying an acyl-group to the sn-2 position of the glycerol backbone. PA is then transferred to the inner mitochondrial membrane to continue cardiolipin synthesis. Fourth, magnesium-dependent phosphatidate cytidylyltransferase catalyzes the conversion of PA into CDP-diacylglycerol. Fifth, CDP-diacylglycerol--glycerol-3-phosphate 3-phosphatidyltransferase synthesizes phosphatidylglycerophosphate (PGP). Sixth, phosphatidylglycerophosphatase and protein-tyrosine phosphatase dephosphorylates PGP to form phosphatidylglycerol (PG). Last, cardiolipin synthase catalyzes the synthesis of cardiolipin by transferring a phosphatidyl group from a second CDP-diacylglycerol to PG. It requires a divalent metal cation cofactor.

References:
PMID 15057822, PMID 22673903, PMID 15489334, PMID 15632090